Alanine, aspartate and glutamate metabolism - Rhodococcus sp. M8-33
KEGG pathway rhoq00250
Organism: Rhodococcus sp. M8-33 (Prokaryotes > Bacteria > Actinomycetota > Rhodococcus)
Projected from a reference pathway through KEGG orthologs, so not all of it need apply to this organism.
Only part of this genome's gene assignments is listed here.
Class: Metabolism > Amino acid metabolism

[Reactions]
- 4-Aminobutanoate <=> Succinate semialdehyde. 4-Aminobutanoate + 2-Oxoglutarate <=> Succinate semialdehyde + L-Glutamate (R01648, EC 2.6.1.19). Catalysed by 4-aminobutyrate aminotransferase / (S)-3-amino-2-methylpropionate transaminase / 5-aminovalerate transaminase: gabT (QWW98_11950), gabT (QWW98_16960).
- L-Glutamate <=> Ammonia + 2-Oxoglutarate. L-Glutamate + NADP+ + H2O <=> 2-Oxoglutarate + Ammonia + NADPH + H+ (R00248, EC 1.4.1.13, 1.4.1.4). Catalysed by glutamate dehydrogenase (NADP+): gdhA (QWW98_00350); glutamate synthase (NADPH) large chain: gltB (QWW98_04565), gltB (QWW98_17640).
- L-Glutamine + 2-Oxoglutarate => L-Glutamate. 2 L-Glutamate + NADP+ <=> L-Glutamine + 2-Oxoglutarate + NADPH + H+ (R00114, EC 1.4.1.13). Catalysed by glutamate synthase (NADPH) large chain: gltB.
- L-Glutamine => Ammonia + L-Glutamate. L-Glutamine + H2O <=> L-Glutamate + Ammonia (R00256, EC 3.5.1.2, 6.3.5.5). Catalysed by carbamoyl-phosphate synthase large subunit: carB (QWW98_02785); carbamoyl-phosphate synthase small subunit: carA (QWW98_02780); phosphoribosylformylglycinamidine synthase subunit PurQ / glutaminase: purQ (QWW98_22610).
- L-Glutamine => Carbamoyl phosphate. 2 ATP + L-Glutamine + HCO3- + H2O <=> 2 ADP + Orthophosphate + L-Glutamate + Carbamoyl phosphate (R00575, EC 6.3.5.5). Catalysed by carbamoyl-phosphate synthase large subunit: carB; carbamoyl-phosphate synthase small subunit: carA.
- L-Glutamine => D-Glucosamine 6-phosphate. L-Glutamine + D-Fructose 6-phosphate <=> L-Glutamate + D-Glucosamine 6-phosphate (R00768, EC 2.6.1.16). Catalysed by glutamine---fructose-6-phosphate transaminase (isomerizing): glmS (QWW98_07750).
- L-Glutamine => 5-Phosphoribosylamine. 5-Phosphoribosylamine + Diphosphate + L-Glutamate <=> L-Glutamine + 5-Phospho-alpha-D-ribose 1-diphosphate + H2O (R01072, EC 2.4.2.14). Catalysed by amidophosphoribosyltransferase: purF (QWW98_22685).
- (S)-1-Pyrroline-5-carboxylate <=> L-Glutamate. (S)-1-Pyrroline-5-carboxylate + NAD+ + 2 H2O <=> L-Glutamate + NADH + H+ (R00707, EC 1.2.1.88). Catalysed by 1-pyrroline-5-carboxylate dehydrogenase: pruA (QWW98_26260).
- (S)-1-Pyrroline-5-carboxylate <=> L-Glutamate. (S)-1-Pyrroline-5-carboxylate + NADP+ + 2 H2O <=> L-Glutamate + NADPH + H+ (R00708, EC 1.2.1.88). Catalysed by 1-pyrroline-5-carboxylate dehydrogenase: pruA.
- L-Aspartate <=> L-Asparagine. ATP + L-Aspartate + L-Glutamine + H2O <=> AMP + Diphosphate + L-Asparagine + L-Glutamate (R00578, EC 6.3.5.4). Catalysed by asparagine synthase (glutamine-hydrolysing): asnB (QWW98_05300).
- N6-(1,2-Dicarboxyethyl)-AMP => Fumarate. N6-(1,2-Dicarboxyethyl)-AMP <=> Fumarate + AMP (R01083, EC 4.3.2.2). Catalysed by adenylosuccinate lyase: purB (QWW98_22065).
- N-(L-Arginino)succinate => Fumarate. N-(L-Arginino)succinate <=> Fumarate + L-Arginine (R01086, EC 4.3.2.1). Catalysed by argininosuccinate lyase: argH (QWW98_03990).
